Path2Models BMID000000142798: Lipoic acid metabolism
Organism: Enterobacter cloacae subsp. cloacae ENHKU01
6 reactions and 3 genes.
The model assigns no subsystems; reactions are grouped by the KEGG pathway of their KEGG reaction, so a group may be only a fragment of its pathway. Arrows are two-way because the pipeline did not curate directions.

1. R07771 (MNXR60509_i), EC 2.7.7.63
   AMP + a [lipoyl-carrier protein] N6-lipoyl-L-lysine ⇌ lipoyl-AMP(1-) + apoprotein  (intracellular)
   Genes: ECENHK_03380

2. ATP:lipoate adenylyltransferase (MNXR8719_i), EC 2.7.7.63
   H(+) + lipoate + ATP ⇌ diphosphate(3-) + lipoyl-AMP(1-)  (intracellular)
   Genes: ECENHK_03380

3. lipoyl-[acp]:protein N6-lipoyltransferase (MNXR60508_i), EC 2.3.1.181
   holo-[acyl-carrier protein] + a [lipoyl-carrier protein] N6-lipoyl-L-lysine ⇌ Lipoyl-[acp] + apoprotein  (intracellular)
   Genes: ECENHK_06310

4. octanoyl-[acp]:sulfur sulfurtransferase (MNXR60507_i), EC 2.8.1.8
   2 5'-deoxyadenosine + 2 L-methionine zwitterion + Lipoyl-[acp] ⇌ 2 S-adenosyl-L-methionine + 2 a sulfur acceptor + octanoyl-[acyl-carrier protein]  (intracellular)
   Genes: ECENHK_06300

5. protein N6-(octanoyl)lysine:sulfur sulfurtransferase (MNXR60506_i), EC 2.8.1.8
   2 5'-deoxyadenosine + 2 L-methionine zwitterion + a [lipoyl-carrier protein] N6-lipoyl-L-lysine ⇌ 2 S-adenosyl-L-methionine + Protein N6-(octanoyl)lysine + 2 a sulfur acceptor  (intracellular)
   Genes: ECENHK_06300

6. octanoyl-[acp]:protein N6-octanoyltransferase (MNXR48828_i), EC 2.3.1.181
   apoprotein + octanoyl-[acyl-carrier protein] ⇌ Protein N6-(octanoyl)lysine + holo-[acyl-carrier protein]  (intracellular)
   Genes: ECENHK_06310